Glutamate and glutamine metabolism in an organism or community that the file does not name
Subsystem of iWV1213 (ModelSEED/ModelSEEDDatabase), a genome-scale metabolic model of an organism or community that the file does not name. It holds 19 reactions and 24 genes.

1. r339, EC 1.13.11.54
   oxygen + 1,2-dihydroxy-5-(methylthio)pent-1-en-3-on → formate + 4-(methylthio)-2-oxobutanoate  (cytoplasm)
   Genes: MC157289

2. r350, EC 2.6.1.19
   2-oxoglutarate + gamma-aminobutyrate → L-glutamate + succinate semialdehyde  (peroxisome)
   Genes: MC140479

3. r337, EC 4.1.1.15
   L-glutamate → CO2 + gamma-aminobutyrate  (mitochondrion)
   Genes: MC106396

4. r348, EC 2.6.1.19
   2-oxoglutarate + gamma-aminobutyrate → L-glutamate + succinate semialdehyde  (mitochondrion)
   Genes: MC140479 or MC154410

5. r345, EC 1.4.1.3
   H2O + NADP(+) + L-glutamate ⇌ 2-oxoglutarate + NADPH + NH3  (mitochondrion)
   Genes: MC152608

6. r354, EC 6.1.1.17
   ATP + L-glutamate + transfer RNA → diphosphate + AMP + L-glutamyl-tRNA(Glu)  (mitochondrion)
   Genes: MC31893

7. r338, EC 4.1.1.15
   L-glutamate → CO2 + gamma-aminobutyrate  (cytoplasm)
   Genes: MC154273 or MC180763

8. r349, EC 2.6.1.19
   2-oxoglutarate + gamma-aminobutyrate → L-glutamate + succinate semialdehyde  (cytoplasm)
   Genes: MC154410

9. r344, EC 1.4.1.2
   NAD(+) + L-glutamate ⇌ NADH + 2-oxoglutarate + NH3  (cytoplasm)
   Genes: MC146433 or MC144242

10. r342, EC 1.4.1.13
   NADPH + 2-oxoglutarate + L-glutamine → NADP(+) + 2 L-glutamate  (cytoplasm)
   Genes: MC176999 or MC177879

11. r346, EC 1.4.1.3
   H2O + NADP(+) + L-glutamate ⇌ NADPH + 2-oxoglutarate + NH3  (cytoplasm)
   Genes: MC152608

12. r343, EC 1.4.1.14
   NADH + 2-oxoglutarate + L-glutamine → NAD(+) + 2 L-glutamate  (cytoplasm)
   Genes: MC176999 or MC177879

13. r351, EC 6.3.1.2
   ATP + NH3 + L-glutamate → ADP + phosphate + L-glutamine  (cytoplasm)
   Genes: MC183033 or MC154694 or MC77271 or MC147042 or MC156841

14. r352, EC 2.6.1.16
   D-fructose 6-phosphate + L-glutamine → D-glucosamine 6-phosphate + L-glutamate  (cytoplasm)
   Genes: MC180434

15. r347, EC 2.3.1.4
   acetyl-CoA + D-glucosamine 6-phosphate ⇌ CoA + N-acetyl-D-glucosamine 6-phosphate  (cytoplasm)
   Genes: MC155720 or MC145948 or MC140622

16. r353, EC 6.1.1.17
   ATP + L-glutamate + transfer RNA → AMP + diphosphate + L-glutamyl-tRNA(Glu)  (cytoplasm)
   Genes: MC186695 or MC31893

17. r355, EC 6.1.1.18
   ATP + L-glutamine + transfer RNA → AMP + diphosphate + L-glutaminyl-tRNA(Gln)  (cytoplasm)
   Genes: MC187008

18. r340, EC 1.2.1.16
   NAD(+) + H2O + succinate semialdehyde → NADH + succinate  (cytoplasm)
   Genes: MC104298

19. r341, EC 1.2.1.16
   NADP(+) + succinate semialdehyde → NADPH + succinate  (cytoplasm)
   Genes: MC104298

Genes: MC106396, MC154273, MC180763, MC157289, MC104298, MC176999, MC177879, MC146433, MC144242, MC152608, MC155720, MC145948, MC140622, MC140479, MC154410, MC183033, MC154694, MC77271, MC147042, MC156841, MC180434, MC186695, MC31893, MC187008